# Cardiolipin Biosynthesis CL(20:4(5Z,8Z,11Z,14Z)/16:0/22:5(4Z,7Z,10Z,13Z,16Z)/20:4(5Z,8Z,11Z,14Z)) (SMP0072000, PW073016)

Organism: Mus musculus
Category: Metabolic

## Summary
Cardiolipin (CL) is an important component of the inner mitochondrial membrane where it constitutes about 20% of the total lipid composition. It is essential for the optimal function of numerous enzymes that are involved in mitochondrial energy metabolism (Wikipedia). Cardiolipin biosynthesis occurs mainly in the mitochondria, but there also exists an alternative synthesis route for CDP-diacylglycerol that takes place in the endoplasmic reticulum. This second route may supplement this pathway. All membrane-localized enzymes are coloured dark green in the image. First, dihydroxyacetone phosphate (or glycerone phosphate) from glycolysis is used by the cytosolic enzyme glycerol-3-phosphate dehydrogenase [NAD(+)] to synthesize sn-glycerol 3-phosphate. Second, the mitochondrial outer membrane enzyme glycerol-3-phosphate acyltransferase esterifies an acyl-group to the sn-1 position of sn-glycerol 3-phosphate to form 1-acyl-sn-glycerol 3-phosphate (lysophosphatidic acid or LPA). Third, the enzyme 1-acyl-sn-glycerol-3-phosphate acyltransferase converts LPA into phosphatidic acid (PA or 1,2-diacyl-sn-glycerol 3-phosphate) by esterifying an acyl-group to the sn-2 position of the glycerol backbone. PA is then transferred to the inner mitochondrial membrane to continue cardiolipin synthesis. Fourth, magnesium-dependent phosphatidate cytidylyltransferase catalyzes the conversion of PA into CDP-diacylglycerol. Fifth, CDP-diacylglycerol--glycerol-3-phosphate 3-phosphatidyltransferase synthesizes phosphatidylglycerophosphate (PGP). Sixth, phosphatidylglycerophosphatase and protein-tyrosine phosphatase dephosphorylates PGP to form phosphatidylglycerol (PG). Last, cardiolipin synthase catalyzes the synthesis of cardiolipin by transferring a phosphatidyl group from a second CDP-diacylglycerol to PG. It requires a divalent metal cation cofactor.

## Reactions
1. NADH + Dihydroxyacetone phosphate + Hydrogen Ion => NAD + Glycerol 3-phosphate; catalysed by Glycerol-3-phosphate dehydrogenase [NAD(+)], cytoplasmic (Gpd1)
2. Arachidonyl-CoA + Glycerol 3-phosphate => Coenzyme A + LPA(20:4(5Z,8Z,11Z,14Z)/0:0); catalysed by Glycerol-3-phosphate acyltransferase 1, mitochondrial (Gpam)
3. LPA(20:4(5Z,8Z,11Z,14Z)/0:0) + Palmityl-CoA => Coenzyme A + PA(20:4(5Z,8Z,11Z,14Z)/16:0); catalysed by 1-acyl-sn-glycerol-3-phosphate acyltransferase epsilon (Agpat5)
4. Transport: PA(20:4(5Z,8Z,11Z,14Z)/16:0) [Mitochondrial Outer Membrane] => PA(20:4(5Z,8Z,11Z,14Z)/16:0) [Mitochondrial Inner Membrane]
5. Cytidine triphosphate + PA(20:4(5Z,8Z,11Z,14Z)/16:0) => Pyrophosphate + CDP-DG(20:4(5Z,8Z,11Z,14Z)/16:0); catalysed by Phosphatidate cytidylyltransferase 2 (Cds2); EC 2.7.7.41
6. Glycerol 3-phosphate + CDP-DG(20:4(5Z,8Z,11Z,14Z)/16:0) => Cytidine monophosphate + PGP(20:4(5Z,8Z,11Z,14Z)/16:0); catalysed by CDP-diacylglycerol--glycerol-3-phosphate 3-phosphatidyltransferase, mitochondrial (Pgs1); EC 2.7.8.5
7. Water + PGP(20:4(5Z,8Z,11Z,14Z)/16:0) => PG(20:4(5Z,8Z,11Z,14Z)/16:0) + Phosphate; catalysed by Phosphatidylglycerophosphatase and protein-tyrosine phosphatase 1 (Ptpmt1)
8. CDP-DG(22:5(4Z,7Z,10Z,13Z,16Z)/20:4(5Z,8Z,11Z,14Z)) + PG(20:4(5Z,8Z,11Z,14Z)/16:0) => Cytidine monophosphate + CL(20:4(5Z,8Z,11Z,14Z)/16:0/22:5(4Z,7Z,10Z,13Z,16Z)/20:4(5Z,8Z,11Z,14Z)); catalysed by Cardiolipin synthase (CMP-forming) (Crls1)

## Linked pathways
Glycolysis via Dihydroxyacetone phosphate

## Proteins
Glycerol-3-phosphate acyltransferase 1, mitochondrial (Gpam, Q61586); Phosphatidylglycerophosphatase and protein-tyrosine phosphatase 1 (Ptpmt1, Q66GT5); CDP-diacylglycerol--glycerol-3-phosphate 3-phosphatidyltransferase, mitochondrial (Pgs1, Q8BHF7); Phosphatidate cytidylyltransferase 2 (Cds2, Q99L43); 1-acyl-sn-glycerol-3-phosphate acyltransferase epsilon (Agpat5, Q9D1E8); Cardiolipin synthase (CMP-forming) (Crls1, Q80ZM8); Glycerol-3-phosphate dehydrogenase [NAD(+)], cytoplasmic (Gpd1, P13707)

## Metabolites
Arachidonyl-CoA; CDP-DG(20:4(5Z,8Z,11Z,14Z)/16:0); CDP-DG(22:5(4Z,7Z,10Z,13Z,16Z)/20:4(5Z,8Z,11Z,14Z)); CL(20:4(5Z,8Z,11Z,14Z)/16:0/22:5(4Z,7Z,10Z,13Z,16Z)/20:4(5Z,8Z,11Z,14Z)); Coenzyme A; Cytidine monophosphate; Cytidine triphosphate; Dihydroxyacetone phosphate; Glycerol 3-phosphate; Hydrogen Ion; LPA(20:4(5Z,8Z,11Z,14Z)/0:0); NAD; NADH; PA(20:4(5Z,8Z,11Z,14Z)/16:0); PG(20:4(5Z,8Z,11Z,14Z)/16:0); PGP(20:4(5Z,8Z,11Z,14Z)/16:0); Palmityl-CoA; Phosphate; Pyrophosphate; Water